One subsystem of EMBL GEMs Comamonas terrigena NBRC 13299, a genome-scale metabolic model of Comamonas terrigena NBRC 13299: 10 reactions and 15 genes.
The model file names no subsystems; reactions are grouped by the subsystem or pathway that their identifiers have in BiGG, VMH, KEGG or MetaCyc, so a group may be only a fragment of its pathway.

reaction | equation | compartment | EC | gene rule | PMID
D-serine dehydrogenase | NADP+ + D-Serine ⇌ 2-Aminomalonate semialdehyde + H+ + NADPH | cytosol | - | CT3_RS08070 | -
L-serine dehydrogenase | NADP+ + L-Serine ⇌ 2-Aminomalonate semialdehyde + H+ + NADPH | cytosol | 1.1.1.276 | CT3_RS08070 | -
Glycerate kinase | ATP + (R)-Glycerate → D-Glycerate 2-phosphate + ADP + H+ | cytosol | 2.7.1.31 | CT3_RS15470 | -
Phosphoglycerate dehydrogenase | 3-Phospho-D-glycerate + NAD+ → 3-Phosphohydroxypyruvate + H+ + NADH | cytosol | 1.1.1.95 | CT3_RS15615 or CT3_RS09845 or serA or CT3_RS18380 | -
Phosphoserine transaminase | 3-Phosphohydroxypyruvate + L-Glutamate → 2-Oxoglutarate + O-Phospho-L-serine | cytosol | 2.6.1.52 | serC | -
Phosphoserine phosphatase (L-serine) | H2O + O-Phospho-L-serine → Phosphate + L-Serine | cytosol | 3.1.3.3 | serB or CT3_RS16225 | -
Glycine hydroxymethyltransferase, reversible | L-Serine + 5,6,7,8-Tetrahydrofolate ⇌ Glycine + H2O + 5,10-Methylenetetrahydrofolate | cytosol | 2.1.2.1 | glyA | -
Glycine C-acetyltransferase | Acetyl-CoA + Glycine ⇌ L-2-Amino-3-oxobutanoate + CoA | cytosol | 2.3.1.37 | - | -
L-serine deaminase | L-Serine → Ammonium + Pyruvate | cytosol | 4.3.1.19 | CT3_RS14930 or CT3_RS00340 or ilvA | -
D-serine deaminase | D-Serine → Ammonium + Pyruvate | cytosol | 4.3.1.18 | dsdA or WP_083520575.1 | -

Subsystem: Glycine and Serine Metabolism